Amino sugar and nucleotide sugar metabolism in an organism or community that the file does not name
Subsystem of bin94.mdl (vicru93/Community-scale-metabolic-modelling-in-AD), a genome-scale metabolic model of an organism or community that the file does not name. It holds 9 reactions and 8 genes.
The model file names no subsystems; reactions are grouped by the subsystem or pathway that their identifiers have in BiGG, VMH, KEGG or MetaCyc, so a group may be only a fragment of its pathway.

1. Acetyl-CoA:D-glucosamine-1-phosphate N-acetyltransferase, EC 2.3.1.157
   Acetyl-CoA + D-Glucosamine1-phosphate → CoA + H+ + N-Acetyl-D-glucosamine1-phosphate  (cytosol)
   Genes: bin94.fa_assembly.RAST.CDS.666

2. UTP:N-acetyl-alpha-D-glucosamine-1-phosphate uridylyltransferase, EC 2.7.7.23
   UTP + N-Acetyl-D-glucosamine1-phosphate → PPi + UDP-N-acetylglucosamine  (cytosol)
   Genes: bin94.fa_assembly.RAST.CDS.666

3. UDP-N-acetyl-D-glucosamine 2-epimerase, EC 3.2.1.183, 5.1.3.14
   H2O + UDP-N-acetylglucosamine → UDP + N-Acetyl-D-mannosamine  (cytosol)
   Genes: bin94.fa_assembly.RAST.CDS.1060 and bin94.fa_assembly.RAST.CDS.1060_mRNA

4. phosphoenolpyruvate:N-acetyl-D-mannosamine C-(1-carboxyvinyl)transferase (phosphate-hydrolysing, 2-carboxy-2-oxoethyl-forming), EC 2.5.1.56, 4.1.3.19
   H2O + Phosphoenolpyruvate + N-Acetyl-D-mannosamine → Phosphate + Neu5Ac  (cytosol)
   Genes: bin94.fa_assembly.RAST.CDS.1130

5. UDP-N-acetyl-D-glucosamine 2-epimerase, EC 5.1.3.14
   UDP-N-acetylglucosamine ⇌ UDP-N-acetyl-D-mannosamine  (cytosol)
   Genes: bin94.fa_assembly.RAST.CDS.1060 and bin94.fa_assembly.RAST.CDS.1060_mRNA

6. UDP-N-acetyl-D-mannosamine:NAD+ 1-oxidoreductase, EC 1.1.1.-, 1.1.1.336
   H2O + 2 NAD + UDP-N-acetyl-D-mannosamine ⇌ 2 NADH + 3 H+ + UDP-N-acetyl-D-mannosaminouronate  (cytosol)
   Genes: (bin94.fa_assembly.RAST.CDS.86 and bin94.fa_assembly.RAST.CDS.86_mRNA) or bin94.fa_assembly.RAST.CDS.86

7. Phosphoenolpyruvate:UDP-N-acetyl-D-glucosamine 1-carboxyvinyl-transferase, EC 2.5.1.7
   UDP-N-acetylglucosamine + Phosphoenolpyruvate → Phosphate + UDP-N-acetylglucosamine enolpyruvate  (cytosol)

8. UDP-N-acetylmuramate:NADP+ oxidoreductase, EC 1.3.1.98, 1.1.1.158
   UDP-N-acetylglucosamine enolpyruvate + NADPH + H+ → NADP + UDP-MurNAc  (cytosol)

9. D-Glucosamine 1-phosphate 1,6-phosphomutase, EC 5.4.2.10
   D-Glucosamine1-phosphate ⇌ D-Glucosamine phosphate  (cytosol)
   Genes: bin94.fa_assembly.RAST.CDS.1672 and bin94.fa_assembly.RAST.CDS.1672_mRNA

Genes: bin94.fa_assembly.RAST.CDS.1060, bin94.fa_assembly.RAST.CDS.1060_mRNA, bin94.fa_assembly.RAST.CDS.86, bin94.fa_assembly.RAST.CDS.86_mRNA, bin94.fa_assembly.RAST.CDS.1130, bin94.fa_assembly.RAST.CDS.666, bin94.fa_assembly.RAST.CDS.1672, bin94.fa_assembly.RAST.CDS.1672_mRNA